Tetrahydrobiopterin metabolism in Escherichia coli 95 0083
Subsystem of AGORA2 Escherichia coli 95 0083, a genome-scale metabolic model of Escherichia coli 95 0083, version 2.01. It holds 3 reactions and 2 genes.

- 6,7-dihydrobiopterin + H+ + NADH → NAD+ + 5,6,7,8-tetrahydrobiopterin in the cytosol. 6, 7-Dihydropteridine Reductase (EC 1.5.1.34), encoded by EC950083_RS20490.
- GTP + H2O → 7,8-dihydroneopterin 3-triphosphate(4-) + Formate + H+ in the cytosol. GTP Cyclohydrolase I (EC 3.5.4.16), encoded by 1051346.3.2719_1.peg.
- 6,7-dihydrobiopterin + H+ + NADPH → NADP+ + 5,6,7,8-tetrahydrobiopterin in the cytosol. NADPH:6, 7-Dihydropteridine Oxidoreductase Ec:1.5.1.34, encoded by EC950083_RS20490.

Genes: EC950083_RS20490, 1051346.3.2719_1.peg